iTri101 (Robaina/cgem_galapagos): Arginine Metabolism
Organism: an organism or community that the file does not name
9 reactions and 13 genes.

- ATP + N-Acetyl-L-glutamate => ADP + n-acetylglutamyl-phosphate in the cytosol. ATP:N-acetyl-L-glutamate 5-phosphotransferase (EC 2.7.2.8), encoded by Tery_1153.
- 2 ATP + H2O + Bicarbonate + L-Glutamine => 2 ADP + 2 H+ + Inorganic Phosphate + L-Glutamate + Carbamoylphosphate in the cytosol. Carbon-dioxide:L-glutamine amido-ligase (ADP-forming, (EC 6.3.5.5), encoded by Tery_2877 and Tery_2310.
- Ornithine + Carbamoylphosphate <=> H+ + Inorganic Phosphate + Citrulline in the cytosol. Carbamoyl-phosphate:L-ornithine carbamoyltransferase (EC 2.1.3.3), encoded by Tery_1323.
- ATP + L-Aspartate + Citrulline => AMP + H+ + Inorganic Diphosphate + L-Argininosuccinate in the cytosol. L-Citrulline:L-aspartate ligase (AMP-forming) (EC 6.3.4.5), encoded by Tery_0882.
- L-Argininosuccinate <=> Fumarate + L-Arginine in the cytosol. N-(L-Argininosuccinate) arginie-lyase (EC 4.3.2.1), encoded by Tery_0740.
- H2O + L-Arginine => Ammonium + Citrulline in the cytosol. Arginine Deaminase (EC 3.5.3.15), encoded by Tery_4936.
- H+ + L-Arginine => CO2 + Agmatine in the cytosol. L-Arginine carboxy-lyase (EC 4.1.1.19), encoded by Tery_1142 or Tery_1276.
- L-Glutamate + 2-Acetamido-5-oxopentanoate <=> N-Acetylornithine + 2-Oxoglutarate in the cytosol. N2-Acetyl-L-ornithine:2-oxoglutarate aminotransferase (EC 2.6.1.11), encoded by Tery_2649.
- S-Adenosylmethioninamine + Putrescine => H+ + 5-Methylthioadenosine + Spermidine in the cytosol. S-Adenosylmethioninamine:putrescine 3-aminopropyltransferase (EC 2.5.1.16), encoded by Tery_0722 or Tery_0248 or Tery_0886.

Genes: Tery_1153, Tery_2649, Tery_4936, Tery_1142, Tery_1276, Tery_0882, Tery_0740, Tery_2877, Tery_2310, Tery_1323, Tery_0722, Tery_0248, Tery_0886